Organism: Mus musculus
Category: Metabolic
Propagated by homology from PW016994

Summary
A triglyceride (TG, triacylglycerol, TAG, or triacylglyceride) is an ester derived from glycerol and three fatty acids. Triglycerides are the main constituents of body fat in humans and other animals, as well as vegetable fat. They are also present in the blood to enable the bidirectional transference of adipose fat and blood glucose from the liver, and are a major component of human skin oils. (Wikipedia) De novo biosynthesis of triglycerides is also known as the phosphatidic acid pathway, and it is mainly associated with the liver and adipose tissue. All membrane-localized enzymes are coloured dark green in the image. First, dihydroxyacetone phosphate (or glycerone phosphate) from glycolysis is used by the cytosolic enzyme glycerol-3-phosphate dehydrogenase [NAD(+)] to synthesize sn-glycerol 3-phosphate. Second, the mitochondrial outer membrane enzyme glycerol-3-phosphate acyltransferase esterifies an acyl-group to the sn-1 position of sn-glycerol 3-phosphate to form 1-acyl-sn-glycerol 3-phosphate (lysophosphatidic acid or LPA). The next three steps are localized to the endoplasmic reticulum membrane. The enzyme 1-acyl-sn-glycerol-3-phosphate acyltransferase converts LPA into phosphatidic acid (1,2-diacyl-sn-glycerol 3-phosphate) by esterifying an acyl-group to the sn-2 position of the glycerol backbone. Next, magnesium-dependent phosphatidate phosphatase catalyzes the conversion of phosphatidic acid into diacylglycerol. Last, the enzyme diacylglycerol O-acyltransferase synthesizes triacylglycerol from diacylglycerol and a fatty acyl-CoA.

Reactions among these elements
1. Dihydroxyacetone phosphate + NADH => Glycerol 3-phosphate + NAD; catalyst: Glycerol-3-phosphate dehydrogenase [NAD(+)], cytoplasmic (Gpd1)
2. α-Linolenoyl-CoA + Glycerol 3-phosphate => Coenzyme A + LysoPA(18:3(9Z,12Z,15Z)/0:0); catalyst: Glycerol-3-phosphate acyltransferase (Gpam)
3. LysoPA(18:3(9Z,12Z,15Z)/0:0) + Oleoyl-CoA => Coenzyme A + PA(18:3(9Z,12Z,15Z)/18:1(9Z)); catalyst: 1-Acyl-sn-glycerol-3-phosphate acyltransferase
4. PA(18:3(9Z,12Z,15Z)/18:1(9Z)) + Water => DG(18:3(9Z,12Z,15Z)/18:1(9Z)/0:0) + Phosphate; catalyst: Phosphatidate phosphatase
5. DG(18:3(9Z,12Z,15Z)/18:1(9Z)/0:0) + Docosahexaenoyl-CoA => TG(18:3(9Z,12Z,15Z)/18:1(9Z)/22:6(4Z,7Z,10Z,13Z,16Z,19Z))[iso6] + Coenzyme A; catalyst: Diacylglycerol O-acyltransferase

Proteins
Glycerol-3-phosphate dehydrogenase [NAD(+)], cytoplasmic (Gpd1, P13707)

Metabolites
Coenzyme A; DG(18:3(9Z,12Z,15Z)/18:1(9Z)/0:0); Dihydroxyacetone phosphate; Docosahexaenoyl-CoA; Glycerol 3-phosphate; Hydrogen Ion; LysoPA(18:3(9Z,12Z,15Z)/0:0); NAD; NADH; Oleoyl-CoA; PA(18:3(9Z,12Z,15Z)/18:1(9Z)); Phosphate; TG(18:3(9Z,12Z,15Z)/18:1(9Z)/22:6(4Z,7Z,10Z,13Z,16Z,19Z))[iso6]; Water; α-Linolenoyl-CoA

Pathway: De Novo Triacylglycerol Biosynthesis TG(18:3(9Z,12Z,15Z)/18:1(9Z)/22:6(4Z,7Z,10Z,13Z,16Z,19Z)) (PW133512)